1352.14893 (emmamglass/ProbioticsAndWomensHealth): Amino sugar and nucleotide sugar metabolism
Organism: an organism or community that the file does not name
15 reactions and 20 genes.
The model file names no subsystems; reactions are grouped by the subsystem or pathway that their identifiers have in BiGG, VMH, KEGG or MetaCyc, so a group may be only a fragment of its pathway.
Gene identifiers with a prefix, such as efau:EFAU085_01573, appear to be sequence matches in KEGG and can belong to other species.

- Chitobiose + H2O <=> 2 N-Acetyl-beta-D-glucosamine in the cytosol. chitobiose N-acetylglucosaminohydrolase (EC 3.2.1.52), encoded by efau:EFAU085_01573 or rbar:AWN76_000305 or aaxa:NCTC10138_00181 or pth:PTH_2281 or abra:BN85314460.
- N-Acetyl-beta-D-glucosamine + Protein N-pros-phosphohistidine <=> N-Acetyl-D-glucosamine 6-phosphate + Protein histidine in the cytosol. Protein-N(pai)-phosphohistidine:sugar N(pai)-phosphotransferase (EC 2.7.1.69), encoded by efc:EFAU004_01281 or efau:EFAU085_02762.
- N-Acetyl-D-glucosamine 6-phosphate + H2O <=> Acetate + D-Glucosamine phosphate in the cytosol. N-Acetyl-D-glucosamine-6-phosphate amidohydrolase (EC 3.5.1.25), encoded by cry:B7495_14965 or efc:EFAU004_01139.
- H2O + D-Glucosamine phosphate <=> NH3 + 6-O-phosphonato-beta-D-fructofuranose in the cytosol. D-Glucosamine-6-Phosphate Aminohydrolase (Ketol Isomerizing) (EC 3.5.99.6), encoded by efc:EFAU004_02444.
- D-Glucosamine phosphate <=> D-Glucosamine1-phosphate in the cytosol. Phosphoglucosamine Mutase (EC 5.4.2.10), encoded by efc:EFAU004_01672.
- D-Glucosamine1-phosphate + Acetyl-CoA => CoA + H+ + N-Acetyl-D-glucosamine1-phosphate in the cytosol. Glucosamine-1-Phosphate N-Acetyltransferase (EC 2.3.1.157), encoded by efc:EFAU004_02633.
- N-Acetyl-D-glucosamine1-phosphate + UTP <=> PPi + UDP-N-acetylglucosamine in the cytosol. Udp-N-Acetylglucosamine Diphosphorylase (EC 2.7.7.23), encoded by efc:EFAU004_02633.
- UDP-N-acetylglucosamine + Phosphoenolpyruvate => UDP-N-acetylglucosamine enolpyruvate + Phosphate in the cytosol. Phosphoenolpyruvate:Udp-N-Acetyl-D-Glucosamine 1-Carboxyvinyl-Transferase (EC 2.5.1.7), encoded by efau:EFAU085_02079 or efc:EFAU004_00696.
- UDP-MurNAc + NADP <=> NADPH + H+ + UDP-N-acetylglucosamine enolpyruvate in the cytosol. UDP-N-acetylmuramate:NADP+ oxidoreductase (EC 1.1.1.158, 1.3.1.98), encoded by efc:EFAU004_00658.
- UDP-MurNAc + NAD <=> NADH + H+ + UDP-N-acetylglucosamine enolpyruvate in the cytosol. UDP-N-acetylmuramate:NADP+ oxidoreductase (EC 1.1.1.158, 1.3.1.98), encoded by efc:EFAU004_00658.
- UDP-N-acetylglucosamine => UDP-2-acetamido-2,6-dideoxy-beta-L-arabino-4-hexulose + H2O in the cytosol. Udp-N-Acetylglucosamine Hydro-Lyase (Inverting; Udp-2-Acetamido-2,6-Dideoxy-Beta-L-Arabino-Hexos-4-Ulose-Forming) (EC 4.2.1.115), encoded by gah:GAH_01467.
- N-Acetyl-D-glucosamine 6-phosphate <=> N-Acetylmannosamine 6-phosphate in the cytosol. N-Acetyl-D-glucosamine 6-phosphate 2-epimerase (EC 5.1.3.9), encoded by efau:EFAU085_01485.
- 2-acetamido-3-O-[(1R)-1-carboxylatoethyl]-2-deoxy-6-O-phosphonato-beta-D-glucopyranose + H2O <=> D-Lactate + N-Acetyl-D-glucosamine 6-phosphate in the cytosol. N-Acetylmuramate 6-Phosphate Hydro-Lyase (N-Acetyl-D-Glucosamine 6-Phosphate Forming) (EC 4.2.1.126), encoded by efc:EFAU004_00633.
- N-Acetylmuramate + Protein N-pros-phosphohistidine <=> Protein histidine + 2-acetamido-3-O-[(1R)-1-carboxylatoethyl]-2-deoxy-6-O-phosphonato-beta-D-glucopyranose in the cytosol. Protein-N(pai)-phosphohistidine:sugar N(pai)-phosphotransferase (EC 2.7.1.69), encoded by efc:EFAU004_01279.
- UDP-L-Ara4O + L-Glutamate <=> UDP-L-Ara4N + 2-Oxoglutarate in the cytosol. rxn07474 (EC 2.6.1.87, 2.6.1.92), encoded by dor:Desor_5325.

Genes: cry:B7495_14965, efc:EFAU004_01139, efau:EFAU085_01485, efc:EFAU004_01281, efau:EFAU085_02762, efau:EFAU085_01573, rbar:AWN76_000305, aaxa:NCTC10138_00181, pth:PTH_2281, abra:BN85314460, efau:EFAU085_02079, efc:EFAU004_00696, efc:EFAU004_00633, dor:Desor_5325, efc:EFAU004_00658, efc:EFAU004_02633, efc:EFAU004_02444, efc:EFAU004_01279, efc:EFAU004_01672, gah:GAH_01467